Campylobacter jejuni subsp. jejuni CF93-6 (ModelSEED/ProjectNotebooks): Valine, leucine and isoleucine degradation
Organism: Campylobacter jejuni subsp. jejuni
3 reactions and 1 gene.
The model file names no subsystems; reactions are grouped by the subsystem or pathway that their identifiers have in BiGG, VMH, KEGG or MetaCyc, so a group may be only a fragment of its pathway.

1. L-Valine:2-oxoglutarate aminotransferase (rxn00903), EC 2.6.1.42, 2.6.1.6
   2-Oxoglutarate + L-Valine <=> L-Glutamate + 3-Methyl-2-oxobutanoate  (cytosol)
   Genes: peg_1401

2. L-Leucine:2-oxoglutarate aminotransferase (rxn00806), EC 2.6.1.42, 2.6.1.6, 2.6.1.67
   2-Oxoglutarate + L-Leucine <=> L-Glutamate + 4MOP  (cytosol)
   Genes: peg_1401

3. L-Isoleucine:2-oxoglutarate aminotransferase (rxn01575), EC 2.6.1.42
   L-Isoleucine + 2-Oxoglutarate <=> L-Glutamate + 3MOP  (cytosol)
   Genes: peg_1401